AGORA2 Escherichia coli PA41: Unassigned
Organism: Escherichia coli PA41
5 reactions and 3 genes.

1. Propanoate:CoA ligase (AMP-forming) irreversible
   ATP + H+ + Propionate => Propinol adenylate + Diphosphate  (cytosol)
   Genes: BF00_RS02095

2. Propinol Adenylate:Coa Ligase (AMP-Forming) Ec:6.2.1.17 Ec:6.2.1.1
   Propinol adenylate + CoA <=> AMP + H+ + Propanoyl-CoA  (cytosol)
   Genes: BF00_RS02095

3. ATP:(R)-Glycerate 3-Phosphotransferase Ec:2.7.1.31
   ATP + D-glycerate => 3-Phospho-D-glycerate + ADP + H+  (cytosol)
   Genes: BF00_RS22390

4. Isocitrate:NADP+ Oxidoreductase (Decarboxylating) Ec:1.1.1.42
   Isocitrate + NADP+ <=> oxalatosuccinate(3-) + H+ + NADPH  (cytosol)
   Genes: BF00_RS17895

5. Oxalosuccinate:NADP+ Oxidoreductase (Decarboxylating) Ec:1.1.1.42
   oxalatosuccinate(3-) + H+ => 2-Oxoglutarate + CO2  (cytosol)
   Genes: BF00_RS17895